iHsaEC21_clean (MSBIDynamics/HMPV-Host-VBOF): Citric Acid Cycle
Organism: an organism or community that the file does not name
13 reactions and 20 genes.
The model file names no subsystems; reactions are grouped by the subsystem or pathway that their identifiers have in BiGG, VMH, KEGG or MetaCyc, so a group may be only a fragment of its pathway.

1. ATP-Citrate lyase (ACITL), EC 4.1.3.6, 2.3.3.8
   Citrate + CoA + ATP -> Oxaloacetate + Acetyl-CoA + Phosphate + ADP  (CCO-CYTOSOL)
   Genes: ACLY or ACLY

2. malate dehydrogenase (MDH), EC 1.1.1.37, 1.1.1.299
   L-Malate + NAD+ <-> H+ + NADH + Oxaloacetate  (CCO-CYTOSOL)
   Genes: MDH1 or MDH1B

3. aconitase (ACONT), EC 4.2.1.3
   Citrate <-> Isocitrate  (CCO-CYTOSOL)
   Genes: IREB2 or ACO1

4. isocitrate dehydrogenase (NADP) (ICDHy)
   Isocitrate + NADP+ -> 2-Oxoglutarate + CO2 + NADPH  (CCO-CYTOSOL)
   Genes: IDH1

5. fumarase (FUM), EC 4.2.1.2
   L-Malate <-> Fumarate + H2O  (CCO-CYTOSOL)
   Genes: FH

6. fumarase, mitochondrial (FUMm), EC 4.2.1.2
   L-Malate <-> Fumarate + H2O  (CCO-MIT-LUM)
   Genes: FH

7. succinate dehydrogenase (SUCD1m), EC 1.3.5.1
   FAD + Succinate <-> FADH2 + Fumarate  (CCO-MIT-LUM)
   Genes: SDHA and SDHD and SDHC and SDHB

8. malate dehydrogenase, mitochondrial (MDHm), EC 1.1.1.37, 1.1.1.299
   L-Malate + NAD+ <-> H+ + NADH + Oxaloacetate  (CCO-MIT-LUM)
   Genes: MDH2

9. citrate synthase (CSm), EC 2.3.3.16, 2.3.3.1, 2.3.3.3
   H2O + Acetyl-CoA + Oxaloacetate -> Citrate + CoA + H+  (CCO-MIT-LUM)
   Genes: CS or CS

10. Aconitate hydratase (ACONTm), EC 4.2.1.3
   Citrate <-> Isocitrate  (CCO-MIT-LUM)
   Genes: ACO2

11. Isocitrate dehydrogenase (NAD+) (ICDHxm), EC 1.1.1.286, 1.1.1.41
   Isocitrate + NAD+ -> 2-Oxoglutarate + NADH + CO2  (CCO-MIT-LUM)
   Genes: (IDH3A and IDH3G and IDH3B) or (IDH3G and IDH3A and IDH3B) or (IDH3G and IDH3A and IDH3B) or (IDH3A and IDH3G and IDH3B) or (IDH3B and IDH3G and IDH3A) or (IDH3B and IDH3A and IDH3G)

12. Succinate--CoA ligase (GDP-forming) (SUCOAS1m), EC 6.2.1.4
   Succinate + GTP + CoA <-> Succinyl-CoA + GDP + Phosphate  (CCO-MIT-LUM)
   Genes: SUCLG2 and SUCLG1

13. Succinate--CoA ligase (ADP-forming) (SUCOASm), EC 6.2.1.5
   Succinate + CoA + ATP <-> Succinyl-CoA + ADP + Phosphate  (CCO-MIT-LUM)
   Genes: SUCLG1 and SUCLA2